Transport in Mycoplasmoides pneumoniae 51494
Subsystem of 1263758.3 (emmamglass/PATHGENN), a genome-scale metabolic model of Mycoplasmoides pneumoniae 51494. It holds 46 reactions.
The model file names no subsystems; reactions are grouped by the subsystem or pathway that their identifiers have in BiGG, VMH, KEGG or MetaCyc, so a group may be only a fragment of its pathway.

- Mn2+ [extracellular] <-> Mn2+ [cytosol]. manganese transport in via permease (no H+), no gene assigned.
- Sulfate [extracellular] + H+ [extracellular] <-> Sulfate [cytosol] + H+ [cytosol]. sulfate transport in via proton symport (EC 2.A.53.-.-), no gene assigned.
- L-Tyrosine [extracellular] <-> L-Tyrosine [cytosol]. L-tyrosine transport via diffusion (extracellular to periplasm), no gene assigned.
- 3 Phosphate [extracellular] + 3 ADP [cytosol] + 14 H+ [extracellular] <-> 3 H2O [cytosol] + 3 ATP [cytosol] + 11 H+ [cytosol]. Light_rxn_2, no gene assigned.
- L-Valine [extracellular] + H2O [extracellular] + ATP [cytosol] -> ADP [cytosol] + Phosphate [cytosol] + H+ [cytosol] + L-Valine [cytosol]. Nonpolar-Amino-Acid-Transporting Atpase (EC 3.6.3.22), no gene assigned.
- Mg [extracellular] + H2O [extracellular] + ATP [cytosol] -> ADP [cytosol] + Phosphate [cytosol] + H+ [cytosol] + Mg [cytosol]. Mg2+-Importing Atpase (EC 3.6.3.2, 7.2.2.m), no gene assigned.
- L-Tryptophan [extracellular] <-> L-Tryptophan [cytosol]. tryptophan uptake, no gene assigned.
- 2 L-Histidine [extracellular] + 2 H+ [extracellular] <-> 2 H+ [cytosol] + 2 L-Histidine [cytosol]. Cotransport of L-histidine and H+, no gene assigned.
- Thiamin [extracellular] <-> Thiamin [cytosol]. Thiamine transport via diffusion (extracellular to periplasm), no gene assigned.
- Ca2+ [extracellular] + H2O [extracellular] + ATP [cytosol] <-> ADP [cytosol] + Phosphate [cytosol] + Ca2+ [cytosol] + H+ [cytosol]. calcium efflux  via ABC system (EC 3.6.3.-, 3.6.3.8, 7.2.2.h), no gene assigned.
- 2 L-Methionine [extracellular] + 2 H+ [extracellular] <-> 2 L-Methionine [cytosol] + 2 H+ [cytosol]. Cotransport of L-methionine and H+, no gene assigned.
- Nicotinamide [extracellular] <-> Nicotinamide [cytosol]. Nicotinamide Transport, no gene assigned.
- 2-Oxoglutarate [extracellular] + Isocitrate [extracellular] <-> Isocitrate [cytosol] + 2-Oxoglutarate [cytosol]. Dicarboxylate/tricarboxylate carrier (akg:icit), no gene assigned.
- H+ [extracellular] + Nitrate [extracellular] <-> Nitrate [cytosol] + H+ [cytosol]. nitrate transport in via proton symport, no gene assigned.
- Co2+ [extracellular] + H2O [extracellular] + ATP [cytosol] <-> ADP [cytosol] + Phosphate [cytosol] + H+ [cytosol] + Co2+ [cytosol]. Rxnbwi-115367.Ce, no gene assigned.
- Malonate [extracellular] + Na+ [extracellular] + H+ [extracellular] <-> CO2 [cytosol] + Acetate [cytosol] + Na+ [cytosol]. rxn46442_c (EC 7.2.4.d), no gene assigned.
- L-Asparagine [extracellular] + Na+ [extracellular] <-> L-Asparagine [cytosol] + Na+ [cytosol]. Asparagine/Na+ symporter, no gene assigned.
- BIOT [extracellular] <-> BIOT [cytosol]. TRANS-RXN0-240.cp, no gene assigned.
- PAN [extracellular] + Na+ [extracellular] <-> PAN [cytosol] + Na+ [cytosol]. Pantothenate sodium symporter (periplasm), no gene assigned.
- Deoxycytidine [extracellular] <-> Deoxycytidine [cytosol]. deoxycytidine transport via diffusion (extracellular to periplasm), no gene assigned.
- Riboflavin [extracellular] <-> Riboflavin [cytosol]. Riboflavin permease, no gene assigned.
- 2 L-Alanine [extracellular] + 2 H+ [extracellular] <-> 2 L-Alanine [cytosol] + 2 H+ [cytosol]. Cotransport of L-alanine and H+, no gene assigned.
- Oxalate [extracellular] + 2 H+ [extracellular] <-> 2 H+ [cytosol] + Oxalate [cytosol]. Oxalate transport via proton symport, no gene assigned.
- Formate [extracellular] + Oxalate [extracellular] <-> Formate [cytosol] + Oxalate [cytosol]. TRANS-RXN-213.ce, no gene assigned.
- Folate [extracellular] <-> Folate [cytosol]. Folate Transport (Plasma Membrane), no gene assigned.
- Phosphoenolpyruvate [cytosol] + D-Fructose [extracellular] -> Pyruvate [cytosol] + D-fructose-1-phosphate [cytosol]. D-fructose transport via PEP:Pyr PTS (periplasm), no gene assigned.
- 2 Cl- [extracellular] + H+ [extracellular] <-> H+ [cytosol] + 2 Cl- [cytosol]. Chloride/Proton Antiport, no gene assigned.
- H2O [extracellular] + ATP [cytosol] + L-Asparagine [extracellular] -> ADP [cytosol] + Phosphate [cytosol] + H+ [cytosol] + L-Asparagine [cytosol]. L-asparagine transport via ABC system (periplasm) (EC 3.6.3.21), no gene assigned.
- 2 H+ [extracellular] + 2 L-Leucine [extracellular] <-> 2 H+ [cytosol] + 2 L-Leucine [cytosol]. Cotransport of L-leucine and H+, no gene assigned.
- Deoxyadenosine [extracellular] <-> Deoxyadenosine [cytosol]. deoxyadenosine transport via diffusion (extracellular to periplasm), no gene assigned.
- 2 L-Phenylalanine [extracellular] + 2 H+ [extracellular] <-> 2 L-Phenylalanine [cytosol] + 2 H+ [cytosol]. Cotransport of L-phenylalanine and H+, no gene assigned.
- L-Threonine [extracellular] + Na+ [extracellular] <-> L-Threonine [cytosol] + Na+ [cytosol]. L-threonine  via sodium symport (periplasm), no gene assigned.
- H+ [extracellular] + Uracil [extracellular] <-> H+ [cytosol] + Uracil [cytosol]. Uracil Permease (EC 2.A.40.-.-), no gene assigned.
- 2 NADPH [cytosol] + O2 [cytosol] + 14 H+ [cytosol] -> 2 H2O [extracellular] + 2 NADP [cytosol] + 12 H+ [extracellular]. Light_rxn_1, no gene assigned.
- Citrulline [extracellular] <-> Citrulline [cytosol]. TRANS-RXN-227.cm, no gene assigned.
- L-Proline [extracellular] + Na+ [extracellular] <-> L-Proline [cytosol] + Na+ [cytosol]. Na+/Proline-L Symporter, no gene assigned.
- Phosphate [extracellular] + 3 Na+ [extracellular] <-> Phosphate [cytosol] + 3 Na+ [cytosol]. Phosphate Transport In/Out Via Three Na+ Symporter (EC 2.A.58.-.-), no gene assigned.
- Pyridoxol [extracellular] <-> Pyridoxol [cytosol]. Vitamin B6 Transport (Plasma Membrane), no gene assigned.
- 2 H+ [extracellular] + 2 L-Cysteine [extracellular] <-> 2 H+ [cytosol] + 2 L-Cysteine [cytosol]. Cotransport of L-cysteine and H+, no gene assigned.
- L-Lysine [extracellular] <-> L-Lysine [cytosol]. L-lysine transport via diffusion (extracellular to periplasm), no gene assigned.
- L-Isoleucine [extracellular] + Na+ [extracellular] <-> L-Isoleucine [cytosol] + Na+ [cytosol]. L-Isoleucine Transport In Via Sodium Symport, no gene assigned.
- 2 L-Serine [extracellular] + 2 H+ [extracellular] <-> 2 L-Serine [cytosol] + 2 H+ [cytosol]. Cotransport of L-serine and H+, no gene assigned.
- L-Glutamate [extracellular] + L-Aspartate [extracellular] <-> L-Glutamate [cytosol] + L-Aspartate [cytosol]. aspartate-glutamate peroxisomal shuttle, no gene assigned.
- L-Arginine [extracellular] + L-Glutamine [extracellular] <-> L-Arginine [cytosol] + L-Glutamine [cytosol]. sodium independent glutamine/arginine exchange, no gene assigned.
- D-Glucose [extracellular] + Phosphoenolpyruvate [cytosol] -> Pyruvate [cytosol] + D-glucose-6-phosphate [cytosol]. D-Glucose Transport Via Pep:Pyr Pts, no gene assigned.
- 2 Glycine [extracellular] + 2 H+ [extracellular] <-> 2 Glycine [cytosol] + 2 H+ [cytosol]. Cotransport of L-glycine and H+, no gene assigned.